A KEGG organism pathway
Organism: Helicobacter pylori F32 (Prokaryotes > Bacteria > Campylobacterota > Helicobacter)
Genes are placed on KEGG's reference pathway by orthology. The organism may not use every step.

## Reaction sequence 1
Step 1: L-Glutamate => L-Glutamyl-tRNA(Glu). tRNA(Glu) + L-Glutamate + ATP <=> L-Glutamyl-tRNA(Glu) + Diphosphate + AMP (R05578, EC 6.1.1.17, 6.1.1.24). Catalysed by glutamyl-tRNA synthetase: gltX (HPF32_0855); nondiscriminating glutamyl-tRNA synthetase: gltX (HPF32_0676).
Step 2: L-Glutamyl-tRNA(Glu) => (S)-4-Amino-5-oxopentanoate. L-Glutamyl-tRNA(Glu) + NADPH + H+ <=> (S)-4-Amino-5-oxopentanoate + tRNA(Glu) + NADP+ (R04109, EC 1.2.1.70). Catalysed by glutamyl-tRNA reductase: hemA (HPF32_0249).
Step 3: (S)-4-Amino-5-oxopentanoate => 5-Aminolevulinate. 5-Aminolevulinate <=> (S)-4-Amino-5-oxopentanoate (R02272, EC 5.4.3.8). Catalysed by glutamate-1-semialdehyde 2,1-aminomutase: hemL (HPF32_0316).
Step 4: 5-Aminolevulinate => Porphobilinogen. 2 5-Aminolevulinate <=> Porphobilinogen + 2 H2O (R00036, EC 4.2.1.24). Catalysed by porphobilinogen synthase: hemB (HPF32_0171).
Step 5: Porphobilinogen => Hydroxymethylbilane. 4 Porphobilinogen + H2O <=> Hydroxymethylbilane + 4 Ammonia (R00084, EC 2.5.1.61). Catalysed by hydroxymethylbilane synthase: hemC (HPF32_0247).
Step 6: Hydroxymethylbilane => Uroporphyrinogen III. Hydroxymethylbilane <=> Uroporphyrinogen III + H2O (R03165, EC 4.2.1.75). Catalysed by uroporphyrinogen-III synthase: hemD (HPF32_1153).
Step 7: Uroporphyrinogen III => Coproporphyrinogen III. Uroporphyrinogen III <=> Coproporphyrinogen III + 4 CO2 (R03197, EC 4.1.1.37). Catalysed by uroporphyrinogen decarboxylase: hemE (HPF32_0579).
Step 8: Coproporphyrinogen III => Protoporphyrinogen IX. Coproporphyrinogen III + 2 S-Adenosyl-L-methionine <=> Protoporphyrinogen IX + 2 CO2 + 2 L-Methionine + 2 5'-Deoxyadenosine (R06895, EC 1.3.98.3). Catalysed by oxygen-independent coproporphyrinogen III oxidase: hemN_1 (HPF32_0654).
Step 9: Protoporphyrinogen IX => Protoporphyrin. Protoporphyrinogen IX + 3 Acceptor <=> Protoporphyrin + 3 Reduced acceptor (R12605, EC 1.3.99.-). Catalysed by protoporphyrinogen IX oxidase: HPF32_1371.
Step 10: Protoporphyrin => Heme. Protoporphyrin + Fe2+ <=> Heme + 2 H+ (R00310, EC 4.98.1.1). Catalysed by protoporphyrin/coproporphyrin ferrochelatase: hemH (HPF32_1016).

## Reaction sequence 2
Step 1: UMP <=> UDP. ATP + UMP <=> ADP + UDP (R00158, EC 2.7.4.22). Catalysed by uridylate kinase: pyrH (HPF32_0746).
Step 2: UDP <=> UTP. ATP + UDP <=> ADP + UTP (R00156, EC 2.7.4.6). Catalysed by nucleoside-diphosphate kinase: ndk (HPF32_0206).
Step 3: UTP => CTP. ATP + UTP + Ammonia <=> ADP + Orthophosphate + CTP (R00571, EC 6.3.4.2). Catalysed by CTP synthase: pyrG (HPF32_0960). Alternatively: ATP + UTP + L-Glutamine + H2O <=> ADP + Orthophosphate + CTP + L-Glutamate (R00573, EC 6.3.4.2). Catalysed by CTP synthase: pyrG.
Step 4: CTP <=> CDP. ATP + CDP <=> ADP + CTP (R00570, EC 2.7.4.6). Catalysed by nucleoside-diphosphate kinase: ndk.

## Reaction sequence 3
Step 1: Pantothenate => D-4'-Phosphopantothenate. ATP + Pantothenate <=> ADP + D-4'-Phosphopantothenate (R03018, EC 2.7.1.33). Catalysed by type III pantothenate kinase: HPF32_0828.
Step 2: D-4'-Phosphopantothenate => (R)-4'-Phosphopantothenoyl-L-cysteine. CTP + D-4'-Phosphopantothenate + L-Cysteine <=> CMP + Diphosphate + (R)-4'-Phosphopantothenoyl-L-cysteine (R04231, EC 6.3.2.5). Catalysed by phosphopantothenoylcysteine decarboxylase / phosphopantothenate---cysteine ligase: dfp (HPF32_0808).
Step 3: (R)-4'-Phosphopantothenoyl-L-cysteine => Pantetheine 4'-phosphate. (R)-4'-Phosphopantothenoyl-L-cysteine <=> Pantetheine 4'-phosphate + CO2 (R03269, EC 4.1.1.36). Catalysed by phosphopantothenoylcysteine decarboxylase / phosphopantothenate---cysteine ligase: dfp.
Step 4: Pantetheine 4'-phosphate => Dephospho-CoA. ATP + Pantetheine 4'-phosphate <=> Diphosphate + Dephospho-CoA (R03035, EC 2.7.7.3). Catalysed by pantetheine-phosphate adenylyltransferase: coaD (HPF32_1362).
Step 5: Dephospho-CoA => CoA. ATP + Dephospho-CoA <=> ADP + CoA (R00130, EC 2.7.1.24). Catalysed by dephospho-CoA kinase: coaE (HPF32_0799).

## Reaction sequence 4
Step 1: Pimeloyl-[acyl-carrier protein] => 8-Amino-7-oxononanoate. Pimeloyl-[acyl-carrier protein] + L-Alanine <=> 8-Amino-7-oxononanoate + Acyl-carrier protein + CO2 (R10124, EC 2.3.1.47). Catalysed by 8-amino-7-oxononanoate synthase: bioF (HPF32_0573).
Step 2: New starting compound: Pimeloyl-CoA => 8-Amino-7-oxononanoate. Pimeloyl-CoA + L-Alanine <=> 8-Amino-7-oxononanoate + CoA + CO2 (R03210, EC 2.3.1.47). Catalysed by 8-amino-7-oxononanoate synthase: bioF.
Step 3: 8-Amino-7-oxononanoate => 7,8-Diaminononanoate. S-Adenosyl-L-methionine + 8-Amino-7-oxononanoate <=> S-Adenosyl-4-methylthio-2-oxobutanoate + 7,8-Diaminononanoate (R03231, EC 2.6.1.62). Catalysed by adenosylmethionine---8-amino-7-oxononanoate aminotransferase: bioA (HPF32_0385).
Step 4: 7,8-Diaminononanoate => Dethiobiotin. ATP + 7,8-Diaminononanoate + CO2 <=> ADP + Orthophosphate + Dethiobiotin (R03182, EC 6.3.3.3). Catalysed by dethiobiotin synthetase: bioD (HPF32_1286).
Step 5: Dethiobiotin => Biotin. Dethiobiotin + Sulfur donor + 2 S-Adenosyl-L-methionine + 2 e- + 2 H+ <=> Biotin + 2 L-Methionine + 2 5'-Deoxyadenosine (R01078, EC 2.8.1.6). Catalysed by biotin synthase: bioB (HPF32_1293).

## Reaction sequence 5
Step 1: Chorismate => 3-[(1-Carboxyvinyl)oxy]benzoate. Chorismate <=> 3-[(1-Carboxyvinyl)oxy]benzoate + H2O (R10666, EC 4.2.1.151). Catalysed by chorismate dehydratase: HPF32_0747.
Step 2: 3-[(1-Carboxyvinyl)oxy]benzoate => 6-Amino-6-deoxyfutalosine. S-Adenosyl-L-methionine + 3-[(1-Carboxyvinyl)oxy]benzoate + H2O <=> 6-Amino-6-deoxyfutalosine + L-Methionine + HCO3- (R10667, EC 2.5.1.120). Catalysed by aminodeoxyfutalosine synthase: HPF32_0665.
Step 3: 6-Amino-6-deoxyfutalosine => Dehypoxanthine futalosine. 6-Amino-6-deoxyfutalosine + H2O <=> Dehypoxanthine futalosine + Adenine (R10668, EC 3.2.2.30). Catalysed by adenosylhomocysteine/aminodeoxyfutalosine nucleosidase: HPF32_0100.
Step 4: Dehypoxanthine futalosine => Cyclic dehypoxanthine futalosine. Dehypoxanthine futalosine + S-Adenosyl-L-methionine <=> Cyclic dehypoxanthine futalosine + 5'-Deoxyadenosine + L-Methionine (R08588, EC 1.21.98.1). Catalysed by cyclic dehypoxanthinyl futalosine synthase: HPF32_0663.
Step 5: Cyclic dehypoxanthine futalosine => 1,4-Dihydroxy-6-naphthoate. Cyclic dehypoxanthine futalosine <=> 1,4-Dihydroxy-6-naphthoate + Glycerone (R08589, EC 4.1.99.29). Catalysed by 5,8-dihydroxy-2-naphthoate synthase: HPF32_0161.

## Reaction sequence 6
Step 1: IMP => N6-(1,2-Dicarboxyethyl)-AMP. GTP + IMP + L-Aspartate <=> GDP + Orthophosphate + N6-(1,2-Dicarboxyethyl)-AMP (R01135, EC 6.3.4.4). Catalysed by adenylosuccinate synthase: purA (HPF32_0264).
Step 2: N6-(1,2-Dicarboxyethyl)-AMP => AMP. N6-(1,2-Dicarboxyethyl)-AMP <=> Fumarate + AMP (R01083, EC 4.3.2.2). Catalysed by adenylosuccinate lyase: purB (HPF32_1049).
Step 3: AMP => ADP. ATP + AMP <=> 2 ADP (R00127, EC 2.7.4.3). Catalysed by adenylate kinase: adk (HPF32_0592).
Step 4: ADP => ATP. ATP + NDP <=> ADP + Nucleoside triphosphate (R00331, EC 2.7.4.6). Catalysed by nucleoside-diphosphate kinase: ndk.

## Reaction sequence 7 (genes listed for only part of it)
Step 1: Malonyl-[acyl-carrier protein] => Malonyl-[acp] methyl ester. S-Adenosyl-L-methionine + Malonyl-[acyl-carrier protein] <=> S-Adenosyl-L-homocysteine + Malonyl-[acp] methyl ester (R09543, EC 2.1.1.197). Catalysed by malonyl-CoA O-methyltransferase: bioC (HPF32_1184).
Step 2: Malonyl-[acp] methyl ester => 3-Ketoglutaryl-[acp] methyl ester. Malonyl-[acp] methyl ester + Malonyl-[acyl-carrier protein] <=> 3-Ketoglutaryl-[acp] methyl ester + CO2 + Acyl-carrier protein (R10115, EC 2.3.1.179). Catalysed by 3-oxoacyl-[acyl-carrier-protein] synthase II: fabB (HPF32_0534).
Step 3: 3-Ketoglutaryl-[acp] methyl ester => 3-Hydroxyglutaryl-[acp] methyl ester. 3-Ketoglutaryl-[acp] methyl ester + NADPH + H+ <=> 3-Hydroxyglutaryl-[acp] methyl ester + NADP+ (R10116, EC 1.1.1.100). Catalysed by 3-oxoacyl-[acyl-carrier protein] reductase: fabG (HPF32_0536).
Step 4: 3-Hydroxyglutaryl-[acp] methyl ester => Enoylglutaryl-[acp] methyl ester. 3-Hydroxyglutaryl-[acp] methyl ester <=> Enoylglutaryl-[acp] methyl ester + H2O (R10117, EC 4.2.1.59). Catalysed by 3-hydroxyacyl-[acyl-carrier-protein] dehydratase: fabZ (HPF32_0027).
Step 5: Enoylglutaryl-[acp] methyl ester => Glutaryl-[acp] methyl ester. Enoylglutaryl-[acp] methyl ester + NADPH + H+ <=> Glutaryl-[acp] methyl ester + NADP+ (R10118, EC 1.3.1.10). Catalysed by enoyl-[acyl-carrier protein] reductase I: fabI (HPF32_0203).
Step 6: Glutaryl-[acp] methyl ester => 3-Ketopimeloyl-[acp] methyl ester. Glutaryl-[acp] methyl ester + Malonyl-[acyl-carrier protein] <=> 3-Ketopimeloyl-[acp] methyl ester + CO2 + Acyl-carrier protein (R10119, EC 2.3.1.179). Catalysed by 3-oxoacyl-[acyl-carrier-protein] synthase II: fabB.
Step 7: 3-Ketopimeloyl-[acp] methyl ester => 3-Hydroxypimeloyl-[acp] methyl ester. 3-Ketopimeloyl-[acp] methyl ester + NADPH + H+ <=> 3-Hydroxypimeloyl-[acp] methyl ester + NADP+ (R10120, EC 1.1.1.100). Catalysed by 3-oxoacyl-[acyl-carrier protein] reductase: fabG.
Step 8: 3-Hydroxypimeloyl-[acp] methyl ester => Enoylpimeloyl-[acp] methyl ester. 3-Hydroxypimeloyl-[acp] methyl ester <=> Enoylpimeloyl-[acp] methyl ester + H2O (R10121, EC 4.2.1.59). Catalysed by 3-hydroxyacyl-[acyl-carrier-protein] dehydratase: fabZ.
Step 9: Enoylpimeloyl-[acp] methyl ester => Pimeloyl-[acyl-carrier protein] methyl ester. Enoylpimeloyl-[acp] methyl ester + NADPH + H+ <=> Pimeloyl-[acyl-carrier protein] methyl ester + NADP+ (R10122, EC 1.3.1.10). Catalysed by enoyl-[acyl-carrier protein] reductase I: fabI.
Step 10: Pimeloyl-[acyl-carrier protein] methyl ester => Pimeloyl-[acyl-carrier protein]. Reaction R09725. No gene is listed for this step.

## Reaction sequence 8 (genes listed for only part of it)
Step 1: GTP => 2,5-Diamino-6-(5-phospho-D-ribosylamino)pyrimidin-4(3H)-one. GTP + 4 H2O <=> Formate + 2,5-Diamino-6-(5-phospho-D-ribosylamino)pyrimidin-4(3H)-one + 2 Orthophosphate (R00425, EC 3.5.4.25). Catalysed by GTP cyclohydrolase II: ribA (HPF32_0769); 3,4-dihydroxy 2-butanone 4-phosphate synthase / GTP cyclohydrolase II: ribBA (HPF32_0771).
Step 2: 2,5-Diamino-6-(5-phospho-D-ribosylamino)pyrimidin-4(3H)-one => 5-Amino-6-(5'-phosphoribosylamino)uracil. 2,5-Diamino-6-(5-phospho-D-ribosylamino)pyrimidin-4(3H)-one + H2O <=> 5-Amino-6-(5'-phosphoribosylamino)uracil + Ammonia (R03459, EC 3.5.4.26). Catalysed by diaminohydroxyphosphoribosylaminopyrimidine deaminase / 5-amino-6-(5-phosphoribosylamino)uracil reductase: ribD (HPF32_1394).
Step 3: 5-Amino-6-(5'-phosphoribosylamino)uracil => 5-Amino-6-(5'-phospho-D-ribitylamino)uracil. 5-Amino-6-(5'-phospho-D-ribitylamino)uracil + NADP+ <=> 5-Amino-6-(5'-phosphoribosylamino)uracil + NADPH + H+ (R03458, EC 1.1.1.193). Catalysed by diaminohydroxyphosphoribosylaminopyrimidine deaminase / 5-amino-6-(5-phosphoribosylamino)uracil reductase: ribD.
Step 4: 5-Amino-6-(5'-phospho-D-ribitylamino)uracil => 5-Amino-6-(1-D-ribitylamino)uracil. Reaction R07280. No gene is listed for this step.
Step 5: New starting compound: D-Ribulose 5-phosphate => L-3,4-Dihydroxybutan-2-one 4-phosphate. D-Ribulose 5-phosphate <=> L-3,4-Dihydroxybutan-2-one 4-phosphate + Formate (R07281, EC 4.1.99.12). Catalysed by 3,4-dihydroxy 2-butanone 4-phosphate synthase / GTP cyclohydrolase II: ribBA.
Step 6: 5-Amino-6-(1-D-ribitylamino)uracil + L-3,4-Dihydroxybutan-2-one 4-phosphate => 6,7-Dimethyl-8-(D-ribityl)lumazine. 5-Amino-6-(1-D-ribitylamino)uracil + L-3,4-Dihydroxybutan-2-one 4-phosphate <=> 6,7-Dimethyl-8-(D-ribityl)lumazine + 2 H2O + Orthophosphate (R04457, EC 2.5.1.78). Catalysed by 6,7-dimethyl-8-ribityllumazine synthase: ribH (HPF32_0002).
Step 7: 6,7-Dimethyl-8-(D-ribityl)lumazine => Riboflavin. 2 6,7-Dimethyl-8-(D-ribityl)lumazine <=> Riboflavin + 5-Amino-6-(1-D-ribitylamino)uracil (R00066, EC 2.5.1.9). Catalysed by riboflavin synthase: ribC (HPF32_1480).
Step 8: Riboflavin => FMN. ATP + Riboflavin <=> ADP + FMN (R00549, EC 2.7.1.26). Catalysed by riboflavin kinase / FMN adenylyltransferase: ribF (HPF32_0946).
Step 9: FMN => FAD. ATP + FMN <=> Diphosphate + FAD (R00161, EC 2.7.7.2). Catalysed by riboflavin kinase / FMN adenylyltransferase: ribF.

## Reaction sequence 9
Step 1: L-Glutamine => Carbamoyl phosphate. 2 ATP + L-Glutamine + HCO3- + H2O <=> 2 ADP + Orthophosphate + L-Glutamate + Carbamoyl phosphate (R00575, EC 6.3.5.5). Catalysed by carbamoyl-phosphate synthase large subunit: carB (HPF32_0437); carbamoyl-phosphate synthase small subunit: carA (HPF32_1166).
Step 2: Carbamoyl phosphate => N-Carbamoyl-L-aspartate. Carbamoyl phosphate + L-Aspartate <=> Orthophosphate + N-Carbamoyl-L-aspartate (R01397, EC 2.1.3.2). Catalysed by aspartate carbamoyltransferase catalytic subunit: pyrB (HPF32_0943).
Step 3: N-Carbamoyl-L-aspartate => (S)-Dihydroorotate. (S)-Dihydroorotate + H2O <=> N-Carbamoyl-L-aspartate (R01993, EC 3.5.2.3). Catalysed by dihydroorotase: pyrC_1 (HPF32_0275), pyrC_2 (HPF32_0556).
Step 4: (S)-Dihydroorotate => Orotate. (S)-Dihydroorotate + Quinone <=> Orotate + Hydroquinone (R01868, EC 1.3.5.2). Catalysed by dihydroorotate dehydrogenase: pyrD (HPF32_0873).
Step 5: Orotate + 5-Phospho-alpha-D-ribose 1-diphosphate => Orotidine 5'-phosphate. Orotidine 5'-phosphate + Diphosphate <=> Orotate + 5-Phospho-alpha-D-ribose 1-diphosphate (R01870, EC 2.4.2.10). Catalysed by orotate phosphoribosyltransferase: pyrE (HPF32_1187).
Step 6: Orotidine 5'-phosphate => UMP. Orotidine 5'-phosphate <=> UMP + CO2 (R00965, EC 4.1.1.23). Catalysed by orotidine-5'-phosphate decarboxylase: pyrF (HPF32_0005).

## Reaction sequence 10 (genes listed for only part of it)
Step 1: L-Aspartate => Iminoaspartate. Reaction R00481 or R07410 or R07407. No gene is listed for this step.
Step 2: Iminoaspartate => Quinolinate. Quinolinate + 2 H2O + Orthophosphate <=> Iminoaspartate + Glycerone phosphate (R04292, EC 2.5.1.72). Catalysed by quinolinate synthase: nadA (HPF32_0045).
Step 3: Quinolinate => Nicotinate D-ribonucleotide. Nicotinate D-ribonucleotide + Diphosphate + CO2 <=> Quinolinate + 5-Phospho-alpha-D-ribose 1-diphosphate (R03348, EC 2.4.2.19). Catalysed by nicotinate-nucleotide pyrophosphorylase (carboxylating): nadC (HPF32_0047).
Step 4: Nicotinate D-ribonucleotide => Deamino-NAD+. ATP + Nicotinate D-ribonucleotide <=> Diphosphate + Deamino-NAD+ (R03005, EC 2.7.7.18). Catalysed by nicotinate-nucleotide adenylyltransferase: HPF32_1263.
Step 5: Deamino-NAD+ => NAD+. ATP + Deamino-NAD+ + Ammonia <=> AMP + Diphosphate + NAD+ (R00189, EC 6.3.1.5). Catalysed by NAD+ synthase: nadE (HPF32_0975).

## Reaction sequence 11 (genes listed for only part of it)
Step 1: L-Valine <=> 3-Methyl-2-oxobutanoic acid. L-Valine + 2-Oxoglutarate <=> 3-Methyl-2-oxobutanoic acid + L-Glutamate (R01214, EC 2.6.1.42). Catalysed by branched-chain amino acid aminotransferase: ilvE (HPF32_1355).
Step 2: 3-Methyl-2-oxobutanoic acid => 2-Dehydropantoate. 5,10-Methylenetetrahydrofolate + 3-Methyl-2-oxobutanoic acid + H2O <=> Tetrahydrofolate + 2-Dehydropantoate (R01226, EC 2.1.2.11). Catalysed by 3-methyl-2-oxobutanoate hydroxymethyltransferase: panB (HPF32_0919).
Step 3: 2-Dehydropantoate => (R)-Pantoate. Reaction R02472. No gene is listed for this step.
Step 4: New starting compound: L-Aspartate => beta-Alanine. L-Aspartate <=> beta-Alanine + CO2 (R00489, EC 4.1.1.11). Catalysed by aspartate 1-decarboxylase: panD (HPF32_1281).
Step 5: (R)-Pantoate + beta-Alanine => Pantothenate. ATP + (R)-Pantoate + beta-Alanine <=> AMP + Diphosphate + Pantothenate (R02473, EC 6.3.2.1). Catalysed by pantoate--beta-alanine ligase: panC (HPF32_0006).

## Reaction sequence 12 (genes listed for only part of it)
Step 1: GTP => (8S)-3',8-Cyclo-7,8-dihydroguanosine 5'-triphosphate. GTP + S-Adenosyl-L-methionine + Reduced acceptor <=> (8S)-3',8-Cyclo-7,8-dihydroguanosine 5'-triphosphate + 5'-Deoxyadenosine + L-Methionine + Acceptor (R09394, EC 4.1.99.22). Catalysed by GTP 3',8-cyclase: moaA-frg (HPF32_0736).
Step 2: (8S)-3',8-Cyclo-7,8-dihydroguanosine 5'-triphosphate => Precursor Z. (8S)-3',8-Cyclo-7,8-dihydroguanosine 5'-triphosphate + H2O <=> Precursor Z + Diphosphate (R11372, EC 4.6.1.17). Catalysed by cyclic pyranopterin monophosphate synthase: moaC (HPF32_0765).
Step 3: Precursor Z => Molybdopterin. Precursor Z + 2 Thiocarboxy-[sulfur-carrier protein] <=> Molybdopterin + 2 Sulfur-carrier protein (R09395, EC 2.8.1.12). Catalysed by molybdopterin synthase catalytic subunit: moaE (HPF32_0767).
Step 4: Molybdopterin => Adenylated molybdopterin. ATP + Molybdopterin <=> Diphosphate + Adenylated molybdopterin (R09726, EC 2.7.7.75). Catalysed by molybdopterin adenylyltransferase: mogA (HPF32_0766).
Step 5: Adenylated molybdopterin => Molybdoenzyme molybdenum cofactor. Reaction R09735. No gene is listed for this step.

## Reaction sequence 13 (genes listed for only part of it)
Step 1: Tetrahydrofolate => 5,10-Methylenetetrahydrofolate. 5,10-Methylenetetrahydrofolate + Glycine + H2O <=> Tetrahydrofolate + L-Serine (R00945, EC 2.1.2.1). Catalysed by glycine hydroxymethyltransferase: glyA (HPF32_0193).
Step 2: 5,10-Methylenetetrahydrofolate <=> 5,10-Methenyltetrahydrofolate. 5,10-Methylenetetrahydrofolate + NADP+ <=> 5,10-Methenyltetrahydrofolate + NADPH (R01220, EC 1.5.1.5). Catalysed by methylenetetrahydrofolate dehydrogenase (NADP+) / methenyltetrahydrofolate cyclohydrolase: folD (HPF32_0552).
Step 3: 5,10-Methenyltetrahydrofolate <=> 10-Formyltetrahydrofolate. 5,10-Methenyltetrahydrofolate + H2O <=> 10-Formyltetrahydrofolate + H+ (R01655, EC 3.5.4.9). Catalysed by methylenetetrahydrofolate dehydrogenase (NADP+) / methenyltetrahydrofolate cyclohydrolase: folD.
Step 4: 10-Formyltetrahydrofolate => Tetrahydrofolate. Reaction R00943. No gene is listed for this step.

## Further reactions
- 4-Amino-2-methyl-5-(phosphooxymethyl)pyrimidine => 4-Amino-5-hydroxymethyl-2-methylpyrimidine diphosphate. ATP + 4-Amino-2-methyl-5-(phosphooxymethyl)pyrimidine <=> ADP + 4-Amino-5-hydroxymethyl-2-methylpyrimidine diphosphate (R04509, EC 2.7.4.7). Catalysed by hydroxymethylpyrimidine/phosphomethylpyrimidine kinase: thiD (HPF32_0811).
- 4-Amino-5-hydroxymethyl-2-methylpyrimidine diphosphate + 2-(2-Carboxy-4-methylthiazol-5-yl)ethyl phosphate => Thiamin monophosphate. 4-Amino-5-hydroxymethyl-2-methylpyrimidine diphosphate + 2-(2-Carboxy-4-methylthiazol-5-yl)ethyl phosphate <=> Thiamin monophosphate + Diphosphate + CO2 (R10712, EC 2.5.1.3). Catalysed by thiamine-phosphate pyrophosphorylase: thiE (HPF32_0810).
- Demethylmenaquinol => Menaquinol. Demethylmenaquinol + S-Adenosyl-L-methionine <=> Menaquinol + S-Adenosyl-L-homocysteine (R09736, EC 2.1.1.163). Catalysed by demethylmenaquinone methyltransferase / 2-methoxy-6-polyprenyl-1,4-benzoquinol methylase: ubiE (HPF32_1370).
- 4-Hydroxybenzoate + all-trans-Polyprenyl diphosphate => 4-Hydroxy-3-polyprenylbenzoate. all-trans-Polyprenyl diphosphate + 4-Hydroxybenzoate <=> 4-Hydroxy-3-polyprenylbenzoate + Diphosphate (R05000, EC 2.5.1.39). Catalysed by 4-hydroxybenzoate polyprenyltransferase: ubiA (HPF32_0041).
- 4-Hydroxy-3-polyprenylbenzoate => 2-Polyprenylphenol. 2-Polyprenylphenol + CO2 <=> 4-Hydroxy-3-polyprenylbenzoate (R04985, EC 4.1.1.98). Catalysed by 4-hydroxy-3-polyprenylbenzoate decarboxylase: yigC (HPF32_0346); flavin prenyltransferase: ubiD (HPF32_1363).
- 2-Methoxy-6-all-trans-polyprenyl-1,4-benzoquinol => 5-Methoxy-2-methyl-3-(all-trans-polyprenyl)benzene-1,4-diol. S-Adenosyl-L-methionine + 2-Methoxy-6-all-trans-polyprenyl-1,4-benzoquinol <=> S-Adenosyl-L-homocysteine + 5-Methoxy-2-methyl-3-(all-trans-polyprenyl)benzene-1,4-diol (R09737, EC 2.1.1.201). Catalysed by demethylmenaquinone methyltransferase / 2-methoxy-6-polyprenyl-1,4-benzoquinol methylase: ubiE.
- Coproporphyrin III => Fe-coproporphyrin III. Fe-coproporphyrin III + 2 H+ <=> Coproporphyrin III + Fe2+ (R11329, EC 4.99.1.9). Catalysed by protoporphyrin/coproporphyrin ferrochelatase: hemH.
- 7,8-Dihydroneopterin => 6-(Hydroxymethyl)-7,8-dihydropterin. 7,8-Dihydroneopterin <=> Glycolaldehyde + 6-(Hydroxymethyl)-7,8-dihydropterin (R03504, EC 4.1.2.25). Catalysed by 7,8-dihydroneopterin aldolase/epimerase/oxygenase: folB (HPF32_1399).
- 6-(Hydroxymethyl)-7,8-dihydropterin => Dihydropteroate. 6-(Hydroxymethyl)-7,8-dihydropterin + 4-Aminobenzoate <=> Dihydropteroate + H2O (R03066, EC 2.5.1.15). Catalysed by dihydropteroate synthase: folP (HPF32_1161).
- 6-Hydroxymethyl-7,8-dihydropterin diphosphate => Dihydropteroate. 6-Hydroxymethyl-7,8-dihydropterin diphosphate + 4-Aminobenzoate <=> Diphosphate + Dihydropteroate (R03067, EC 2.5.1.15). Catalysed by dihydropteroate synthase: folP.
- Dihydropteroate => Dihydrofolate. ATP + Dihydropteroate + L-Glutamate <=> ADP + Orthophosphate + Dihydrofolate (R02237, EC 6.3.2.12, 6.3.2.17). Catalysed by dihydrofolate synthase / folylpolyglutamate synthase: folC (HPF32_1453).
- D-Glucose 1-phosphate => UDP-glucose. UTP + D-Glucose 1-phosphate <=> Diphosphate + UDP-glucose (R00289, EC 2.7.7.9). Catalysed by UTP--glucose-1-phosphate uridylyltransferase: galU (HPF32_0673).
- O-Phospho-4-hydroxy-L-threonine => 2-Amino-3-oxo-4-phosphonooxybutyrate. O-Phospho-4-hydroxy-L-threonine + NAD+ <=> 2-Amino-3-oxo-4-phosphonooxybutyrate + NADH + H+ (R05681, EC 1.1.1.262). Catalysed by 4-hydroxythreonine-4-phosphate dehydrogenase: pdxA (HPF32_1488).
- 2-Amino-3-oxo-4-phosphonooxybutyrate => 3-Amino-2-oxopropyl phosphate. 2-Amino-3-oxo-4-phosphonooxybutyrate <=> 3-Amino-2-oxopropyl phosphate + CO2 (R07406, EC 1.1.1.262). Catalysed by 4-hydroxythreonine-4-phosphate dehydrogenase: pdxA.
- 3-Amino-2-oxopropyl phosphate => Pyridoxine phosphate. 3-Amino-2-oxopropyl phosphate + 1-Deoxy-D-xylulose 5-phosphate <=> Pyridoxine phosphate + Orthophosphate + 2 H2O (R05838, EC 2.6.99.2). Catalysed by pyridoxine 5-phosphate synthase: pdxJ (HPF32_1487).
- Thiamine => Thiamin diphosphate. ATP + Thiamine <=> AMP + Thiamin diphosphate (R00619, EC 2.7.6.2). Catalysed by thiamine pyrophosphokinase: HPF32_1217.
- 6-Amino-6-deoxyfutalosine => Futalosine. 6-Amino-6-deoxyfutalosine + H2O <=> Futalosine + Ammonia (R10695, EC 3.5.4.40). Catalysed by aminodeoxyfutalosine deaminase: orf1 (HPF32_0276).
- 8-Amino-7-(carboxyamino)nonanoate => Dethiobiotin. 8-Amino-7-(carboxyamino)nonanoate + ATP <=> Dethiobiotin + ADP + Orthophosphate (R12934, EC 6.3.3.3). Catalysed by dethiobiotin synthetase: bioD.
- Chorismate => 4-Amino-4-deoxychorismate. Chorismate + L-Glutamine <=> 4-Amino-4-deoxychorismate + L-Glutamate (R01716, EC 2.6.1.85). Catalysed by para-aminobenzoate synthetase / 4-amino-4-deoxychorismate lyase: pabB (HPF32_0303).
- 4-Amino-4-deoxychorismate => 4-Aminobenzoate. 4-Amino-4-deoxychorismate <=> 4-Aminobenzoate + Pyruvate (R05553, EC 4.1.3.38). Catalysed by para-aminobenzoate synthetase / 4-amino-4-deoxychorismate lyase: pabB.
- GTP => 7,8-Dihydroneopterin 3'-triphosphate. GTP + H2O <=> 7,8-Dihydroneopterin 3'-triphosphate + Formate (R00424, EC 3.5.4.16). Catalysed by GTP cyclohydrolase IA: folE (HPF32_0428); GTP cyclohydrolase I: HPF32_0400.
- 7,8-Dihydroneopterin 3'-triphosphate => 6-Pyruvoyltetrahydropterin. 7,8-Dihydroneopterin 3'-triphosphate <=> 6-Pyruvoyltetrahydropterin + Triphosphate (R04286, EC 4.2.3.12). Catalysed by 6-pyruvoyltetrahydropterin/6-carboxytetrahydropterin synthase: HPF32_0424.
- 4-Methyl-5-(2-phosphooxyethyl)thiazole + 4-Amino-5-hydroxymethyl-2-methylpyrimidine diphosphate => Thiamin monophosphate. 4-Amino-5-hydroxymethyl-2-methylpyrimidine diphosphate + 4-Methyl-5-(2-phosphooxyethyl)thiazole <=> Diphosphate + Thiamin monophosphate (R03223, EC 2.5.1.3). Catalysed by thiamine-phosphate pyrophosphorylase: thiE.
- NAD+ => NADP+. ATP + NAD+ <=> ADP + NADP+ (R00104, EC 2.7.1.23). Catalysed by NAD+ kinase: HPF32_1429.
- Tetrahydrofolate <=> THF-L-glutamate. ATP + Tetrahydrofolate + L-Glutamate <=> ADP + Orthophosphate + THF-L-glutamate (R00942, EC 6.3.2.17). Catalysed by dihydrofolate synthase / folylpolyglutamate synthase: folC.
- Thiamine => 5-(2-Hydroxyethyl)-4-methylthiazole + 4-Amino-5-hydroxymethyl-2-methylpyrimidine. Thiamine + H2O <=> 4-Amino-5-hydroxymethyl-2-methylpyrimidine + 5-(2-Hydroxyethyl)-4-methylthiazole + H+ (R02133, EC 3.5.99.2). Catalysed by thiaminase (transcriptional activator TenA): HPF32_1215.
- 4-Amino-5-hydroxymethyl-2-methylpyrimidine => 4-Amino-2-methyl-5-(phosphooxymethyl)pyrimidine. ATP + 4-Amino-5-hydroxymethyl-2-methylpyrimidine <=> ADP + 4-Amino-2-methyl-5-(phosphooxymethyl)pyrimidine (R03471, EC 2.7.1.49). Catalysed by hydroxymethylpyrimidine/phosphomethylpyrimidine kinase: thiD.
- 5-(2-Hydroxyethyl)-4-methylthiazole => 4-Methyl-5-(2-phosphooxyethyl)thiazole. ATP + 5-(2-Hydroxyethyl)-4-methylthiazole <=> ADP + 4-Methyl-5-(2-phosphooxyethyl)thiazole (R04448, EC 2.7.1.50). Catalysed by hydroxyethylthiazole kinase: thiM (HPF32_0812).
- L-Methionine => S-Adenosyl-L-methionine. Orthophosphate + Diphosphate + S-Adenosyl-L-methionine <=> ATP + L-Methionine + H2O (R00177, EC 2.5.1.6). Catalysed by S-adenosylmethionine synthetase: metK (HPF32_0205).
- L-Cysteine => [Enzyme]-S-sulfanylcysteine. [Enzyme]-cysteine + L-Cysteine <=> [Enzyme]-S-sulfanylcysteine + L-Alanine (R07460, EC 2.8.1.7). Catalysed by cysteine desulfurase: nifS (HPF32_0230).
- THF-polyglutamate <=> THF-polyglutamate. ATP + THF-polyglutamate(n) + L-Glutamate <=> ADP + Orthophosphate + THF-polyglutamate(n+1) (R04241, EC 6.3.2.17). Catalysed by dihydrofolate synthase / folylpolyglutamate synthase: folC.

## Other genes on the map
- folK (HPF32_0897): 7,8-dihydro-6-hydroxymethylpterin-pyrophosphokinase [K00950; EC 2.7.6.3]

The pathway described above: Biosynthesis of cofactors - Helicobacter pylori F32
KEGG pathway heq01240
Class: Pathway map

## Modules complete in this genome
- Adenine ribonucleotide biosynthesis, IMP => ADP,ATP (M00049)
- Pyrimidine ribonucleotide biosynthesis, UMP => UDP/UTP,CDP/CTP (M00052)
- Coenzyme A biosynthesis, pantothenate => CoA (M00120)
- Heme biosynthesis, plants and bacteria, glutamate => heme (M00121)
- Biotin biosynthesis, pimeloyl-ACP/CoA => biotin (M00123)
- Menaquinone biosynthesis, modified futalosine pathway (M00931)
